# 2-Oxocarboxylic acid metabolism - Treponema pallidum subsp. pallidum Nichols
KEGG pathway tpw01210
Organism: Treponema pallidum subsp. pallidum Nichols (Prokaryotes > Bacteria > Spirochaetota > Treponema)
Projected from a reference pathway through KEGG orthologs, so not all of it need apply to this organism.
Only part of this genome's gene assignments is listed here.
Class: Pathway map

Reactions:
- Links 2-Oxoglutarate + L-Phenylalanine and L-Glutamate + Phenylpyruvate. L-Phenylalanine + 2-Oxoglutarate <=> Phenylpyruvate + L-Glutamate (R00694, EC 2.6.1.1). Catalysed by aspartate aminotransferase: TPANIC_0223.
- Links 2-Oxoglutarate + L-Tyrosine and L-Glutamate + 3-(4-Hydroxyphenyl)pyruvate. L-Tyrosine + 2-Oxoglutarate <=> 3-(4-Hydroxyphenyl)pyruvate + L-Glutamate (R00734, EC 2.6.1.1). Catalysed by aspartate aminotransferase: TPANIC_0223.
- Pyruvate => Acetyl-CoA. 2 Reduced ferredoxin + Acetyl-CoA + CO2 + 2 H+ <=> 2 Oxidized ferredoxin + Pyruvate + CoA (R01196, EC 1.2.7.1). Catalysed by pyruvate-ferredoxin/flavodoxin oxidoreductase: TPANIC_0939.
- Pyruvate => Acetyl-CoA. Pyruvate + CoA + Oxidized flavodoxin <=> Acetyl-CoA + CO2 + Reduced flavodoxin (R10866, EC 1.2.8.1). Catalysed by pyruvate-ferredoxin/flavodoxin oxidoreductase: TPANIC_0939.
- Oxaloacetate <=> L-Aspartate. L-Aspartate + 2-Oxoglutarate <=> Oxaloacetate + L-Glutamate (R00355, EC 2.6.1.1). Catalysed by aspartate aminotransferase: TPANIC_0223.

Modules complete in this genome:
- Pyruvate oxidation, pyruvate => acetyl-CoA (M00307)
